Path2Models BMID000000140761: Purine metabolism
Organism: Prochlorococcus marinus (strain MIT 9303)
68 reactions and 52 genes.
The model assigns no subsystems; reactions are grouped by the KEGG pathway of their KEGG reaction, so a group may be only a fragment of its pathway. Arrows are two-way because the pipeline did not curate directions.

- pyruvate + ATP <=> H(+) + ADP + phosphoenolpyruvate in the intracellular. ATP:pyruvate 2-O-phosphotransferase (EC 2.7.1.40), encoded by P9303_15431 or P9303_28301. KEGG R00200.
- H(+) + pyruvate + GTP <=> H(+) + GDP(2-) + phosphoenolpyruvate in the intracellular. GTP:pyruvate 2-O-phosphotransferase (EC 2.7.1.40), encoded by P9303_15431 or P9303_28301. KEGG R00430.
- thioredoxin + GDP(2-) <=> thioredoxin disulfide + H2O + dGDP in the intracellular. 2'-Deoxyguanosine 5'-diphosphate:oxidized-thioredoxin 2'-oxidoreductase (EC 1.17.4.1), encoded by P9303_14171. KEGG R02019.
- dGDP + ADP <=> ATP + dGMP(2-) in the intracellular. ATP:dGMP phosphotransferase (EC 2.7.4.12, 2.7.4.8), encoded by P9303_06681. KEGG R02090.
- H2O + dGMP(2-) <=> 2'-deoxyguanosine + phosphate in the intracellular. 2'-Deoxyguanosine 5'-monophosphate phosphohydrolase (EC 3.1.3.2, 3.1.3.31, 3.1.3.5, 3.1.3.6, 3.6.1.11), encoded by P9303_19351. KEGG R01968.
- H(+) + dGMP(2-) + ADP <=> ATP + 2'-deoxyguanosine in the intracellular. ATP:deoxyguanosine 5'-phosphotransferase (EC 2.7.1.113, 2.7.1.74), encoded by P9303_19351. KEGG R01967.
- H2O + dGTP(3-) <=> H(+) + diphosphate(3-) + dGMP(2-) in the intracellular. 2'-Deoxyguanosine 5'-triphosphate diphosphohydrolase (EC 3.5.4.25, 3.6.1.-, 3.6.1.19, 3.6.1.23, 3.6.1.55, 3.6.1.56), encoded by P9303_25001 or P9303_29381. KEGG R01855.
- H2O + L-glutamine zwitterion + 5-phosphoribosyl diphosphate <=> diphosphate(3-) + 5-phosphonato-D-ribosylaminium(1-) + L-glutamate in the intracellular. 5-phosphoribosylamine:diphosphate phospho-alpha-D-ribosyltransferase (glutamate-amidating) (EC 2.4.2.14), encoded by P9303_00031. KEGG R01072.
- H2O + 5'-xanthylate(2-) + ATP + L-glutamine zwitterion <=> 2 H(+) + diphosphate(3-) + GMP(3-) + AMP + L-glutamate in the intracellular. Xanthosine-5'-phosphate:L-glutamine amido-ligase (AMP-forming) (EC 6.3.4.1, 6.3.5.2), encoded by P9303_00451. KEGG R01231.
- H2O + ATP + L-glutamine zwitterion + N(2)-formyl-N(1)-(5-phospho-D-ribosyl)glycinamide(2-) <=> H(+) + 2-(Formamido)-N1-(5-prime-phosphoribosyl)acetamidine + ADP + L-glutamate + phosphate in the intracellular. 5'-Phosphoribosylformylglycinamide:L-glutamine amido-ligase (ADP-forming) (EC 6.3.5.3), encoded by P9303_00021 or P9303_17241 or P9303_17251. KEGG R04463.
- H(+) + ATP + 2-(Formamido)-N1-(5-prime-phosphoribosyl)acetamidine <=> H(+) + 5-amino-1-(5-phosphonato-D-ribosyl)imidazol-3-ium + ADP + phosphate in the intracellular. 2-(Formamido)-N1-(5-phosphoribosyl)acetamidine cyclo-ligase (ADP-forming) (EC 6.3.3.1), encoded by P9303_22491. KEGG R04208.
- 2 H(+) + 5-carboxylatoamino-1-(5-O-phosphonato-D-ribosyl)imidazole(3-) + ADP + phosphate <=> ATP + 5-amino-1-(5-phosphonato-D-ribosyl)imidazol-3-ium + bicarbonate in the intracellular. 5-amino-1-(5-phospho-D-ribosyl)imidazole:carbon-dioxide ligase (ADP-forming) (EC 6.3.4.18), encoded by P9303_15551. KEGG R07404.
- 2 H(+) + diphosphate(3-) + GMP(3-) + AMP <=> NH4(+) + 5'-xanthylate(2-) + ATP in the intracellular. Xanthosine-5'-phosphate:ammonia ligase (AMP-forming) (EC 6.3.4.1, 6.3.5.2), encoded by P9303_00451. KEGG R01230.
- 2 H(+) + urea + H2O <=> CO(2) + 2 NH4(+) in the intracellular. Urea amidohydrolase (EC 3.5.1.5), encoded by P9303_29791 or P9303_29801 or P9303_29811. KEGG R00131.
- H(+) + NADH(2-) + 5'-xanthylate(2-) <=> IMP(2-) + H2O + NAD(+) in the intracellular. IMP:NAD+ oxidoreductase (EC 1.1.1.205), encoded by P9303_09131. KEGG R01130.
- H(+) + IMP(2-) + L-aspartate(1-) + GTP <=> 2 H(+) + GDP(2-) + N(6)-(1,2-dicarboxylatoethyl)-AMP(4-) + phosphate in the intracellular. IMP:L-aspartate ligase (GDP-forming) (EC 6.3.4.4), encoded by P9303_07421. KEGG R01135.
- AMP + fumarate(2-) <=> N(6)-(1,2-dicarboxylatoethyl)-AMP(4-) in the intracellular. N6-(1,2-dicarboxyethyl)AMP AMP-lyase (fumarate-forming) (EC 4.3.2.2), encoded by P9303_04631. KEGG R01083.
- H(+) + GMP(3-) + ATP <=> GDP(2-) + ADP in the intracellular. ATP:GMP phosphotransferase (EC 2.7.4.8), encoded by P9303_06681. KEGG R00332.
- H(+) + guanosine 3',5'-bis(diphosphate) + H2O <=> diphosphate(3-) + GDP(2-) in the intracellular. guanosine-3',5'-bis(diphosphate) 3'-diphosphohydrolase (EC 3.1.7.2), encoded by P9303_28061. KEGG R00336.
- A 3'-phosphopolynucleotide + phosphate <=> GDP(2-) + A 3'-phosphopolynucleotide in the intracellular. polyribonucleotide:phosphate guanylyltransferase (EC 2.7.7.8), encoded by P9303_06021. KEGG R00439.
- A 3'-phosphopolynucleotide + phosphate <=> A 3'-phosphopolynucleotide + ADP in the intracellular. polyribonucleotide:phosphate adenylyltransferase (EC 2.7.7.8), encoded by P9303_06021. KEGG R00437.
- ATP + A 3'-phosphopolynucleotide <=> diphosphate(3-) + A 3'-phosphopolynucleotide in the intracellular. ATP:polynucleotide adenylyltransferase (EC 2.7.7.19, 2.7.7.48, 2.7.7.6), encoded by P9303_04361 or P9303_04371 or P9303_04391 or P9303_05121 or P9303_23261. KEGG R00435.
- A 3'-phosphopolynucleotide + GTP <=> diphosphate(3-) + A 3'-phosphopolynucleotide in the intracellular. GTP:RNA guanylyltransferase (DNA-directed) (EC 2.7.7.48, 2.7.7.6), encoded by P9303_04361 or P9303_04371 or P9303_04391 or P9303_05121 or P9303_23261. KEGG R00441.
- ATP <=> diphosphate(3-) + 3',5'-cyclic AMP(1-) in the intracellular. ATP diphosphate-lyase (cyclizing; 3',5'-cyclic-AMP-forming) (EC 4.6.1.1), encoded by P9303_03401 or P9303_28331. KEGG R00089.
- diphosphate(3-) + DNA <=> dATP + DNA in the intracellular. Deoxyadenosine 5'-triphosphate:DNA deoxynucleotidyltransferase (DNA-directed) (EC 2.7.7.7), encoded by P9303_00001 or P9303_00641 or P9303_00831 or P9303_08691 or P9303_15831 or P9303_19021 or P9303_26481. KEGG R00375.
- ATP + dADP <=> dATP + ADP in the intracellular. ATP:dADP phosphotransferase (EC 2.7.4.6), encoded by P9303_28301 or P9303_15431. KEGG R01137.
- pyruvate + dATP <=> H(+) + dADP + phosphoenolpyruvate in the intracellular. dATP:pyruvate 2-O-phosphotransferase (EC 2.7.1.40), encoded by P9303_15431 or P9303_28301. KEGG R01138.
- thioredoxin + ADP <=> thioredoxin disulfide + H2O + dADP in the intracellular. 2'-Deoxyadenosine 5'-diphosphate:oxidized-thioredoxin 2'-oxidoreductase (EC 1.17.4.1), encoded by P9303_14171. KEGG R02017.
- dADP + ADP <=> ATP + dAMP in the intracellular. ATP:dAMP phosphotransferase (EC 2.7.4.11, 2.7.4.3), encoded by P9303_23221. KEGG R01547.
- H2O + dAMP <=> 2'-deoxyadenosine + phosphate in the intracellular. 2'-Deoxyadenosine 5'-monophosphate phosphohydrolase (EC 3.1.3.5), encoded by P9303_19351. KEGG R02088.
- H(+) + dAMP + ADP <=> ATP + 2'-deoxyadenosine in the intracellular. ATP:deoxyadenosine 5'-phosphotransferase (EC 2.7.1.74, 2.7.1.76), encoded by P9303_19351. KEGG R02089.
- pyruvate + dGTP(3-) <=> H(+) + dGDP + phosphoenolpyruvate in the intracellular. dGTP:pyruvate 2-O-phosphotransferase (EC 2.7.1.40), encoded by P9303_15431 or P9303_28301. KEGG R01858.
- H(+) + ATP + dGDP <=> dGTP(3-) + ADP in the intracellular. ATP:dGDP phosphotransferase (EC 2.7.4.6), encoded by P9303_28301 or P9303_15431. KEGG R01857.
- diphosphate(3-) + DNA <=> dGTP(3-) + DNA in the intracellular. Deoxyguanosine 5'-triphosphate:DNA deoxynucleotidyltransferase (DNA-directed) (EC 2.7.7.7), encoded by P9303_00001 or P9303_00641 or P9303_00831 or P9303_08691 or P9303_15831 or P9303_19021 or P9303_26481. KEGG R00376.
- adenine + 5-phosphoribosyl diphosphate <=> diphosphate(3-) + AMP in the intracellular. AMP:diphosphate phospho-D-ribosyltransferase (EC 2.4.2.7, 2.4.2.8), encoded by P9303_13991. KEGG R00190.
- H(+) + ATP + sulfate <=> diphosphate(3-) + adenosine 5'-phosphosulfate in the intracellular. ATP:sulfate adenylyltransferase (EC 2.7.7.4), encoded by P9303_23841. KEGG R00529.
- P(1),P(4)-bis(5'-adenosyl) tetraphosphate(4-) + sulfate <=> adenosine 5'-phosphosulfate + ATP in the intracellular. APS:ATP adenylyltransferase (EC 2.7.7.53), encoded by P9303_14851. KEGG R01618.
- H(+) + 3'-phosphoadenosine-5'-phosphosulfate + ADP <=> adenosine 5'-phosphosulfate + ATP in the intracellular. ATP:adenylylsulfate 3'-phosphotransferase (EC 2.7.1.25), encoded by P9303_27091 or P9303_06011. KEGG R00509.
- H2O + ITP(3-) <=> H(+) + diphosphate(3-) + IMP(2-) in the intracellular. Inosine 5'-triphosphate pyrophosphohydrolase (EC 3.6.1.-, 3.6.1.19, 3.6.1.8), encoded by P9303_25001 or P9303_29381. KEGG R00720.
- inosine + phosphate <=> IMP(2-) + H2O in the intracellular. Inosine 5'-monophosphate phosphohydrolase (EC 3.1.3.1, 3.1.3.31, 3.1.3.5), encoded by P9303_19351. KEGG R01126.
- IMP(2-) + H2O <=> 5-formamido-1-(5-phospho-D-ribosyl)imidazole-4-carboxamide(2-) in the intracellular. IMP 1,2-hydrolase (decyclizing) (EC 2.1.2.3, 3.5.4.10), encoded by P9303_24851. KEGG R01127.
- 10-formyltetrahydrofolate(2-) + 5-amino-1-(5-phospho-D-ribosyl)imidazole-4-carboxamide(2-) <=> 5-formamido-1-(5-phospho-D-ribosyl)imidazole-4-carboxamide(2-) + (6S)-5,6,7,8-tetrahydrofolate in the intracellular. 10-Formyltetrahydrofolate:5'-phosphoribosyl-5-amino-4-imidazolecarboxamide formyltransferase (EC 2.1.2.3), encoded by P9303_24851 or P9303_15111 or P9303_30161. KEGG R04560.
- ATP + 5-amino-1-(5-phospho-D-ribosyl)imidazole-4-carboxamide(2-) + formate <=> 5-formamido-1-(5-phospho-D-ribosyl)imidazole-4-carboxamide(2-) + ADP + phosphate in the intracellular. 5-formaminoimidazole-4-carboxamide-1-beta-D-ribofuranosyl 5'-monophosphate synthetase (EC 6.3.4.-), encoded by P9303_24851. KEGG R06975.
- H(+) + N(2)-formyl-N(1)-(5-phospho-D-ribosyl)glycinamide(2-) + (6S)-5,6,7,8-tetrahydrofolate <=> 10-formyltetrahydrofolate(2-) + N(1)-(5-phospho-D-ribosyl)glycinamide(1-) in the intracellular. 10-Formyltetrahydrofolate:5'-phosphoribosylglycinamide formyltransferase (EC 2.1.2.2), encoded by P9303_15111 or P9303_30161 or P9303_24851. KEGG R04325.
- H(+) + N(1)-(5-phospho-D-ribosyl)glycinamide(1-) + ADP + phosphate <=> glycine + ATP + 5-phosphonato-D-ribosylaminium(1-) in the intracellular. 5-Phospho-D-ribosylamine:glycine ligase (ADP-forming) (EC 6.3.4.13), encoded by P9303_05461. KEGG R04144.
- H2O + GTP <=> H(+) + diphosphate(3-) + GMP(3-) in the intracellular. GTP diphosphohydrolase (diphosphate-forming) (EC 3.5.4.25, 3.6.1.19, 3.6.1.55, 3.6.1.8, 3.6.1.9), encoded by P9303_25001 or P9303_29381. KEGG R00426.
- guanosine + phosphate <=> GMP(3-) + H2O in the intracellular. Guanosine 5'-monophosphate phosphohydrolase (EC 3.1.3.1, 3.1.3.2, 3.1.3.25, 3.1.3.31, 3.1.3.5, 3.1.3.6, 3.6.1.11), encoded by P9303_19351. KEGG R01227.
- guanine + 5-phosphoribosyl diphosphate <=> diphosphate(3-) + GMP(3-) in the intracellular. GMP:diphosphate 5-phospho-alpha-D-ribosyltransferase (EC 2.4.2.22, 2.4.2.7, 2.4.2.8), encoded by P9303_13991. KEGG R01229.
- H(+) + diphosphate(3-) + 5'-xanthylate(2-) <=> XTP(3-) + H2O in the intracellular. XTP pyrophosphohydrolase (EC 3.6.1.-, 3.6.1.19), encoded by P9303_25001 or P9303_29381. KEGG R02720.
- dITP + H2O <=> H(+) + diphosphate(3-) + dIMP in the intracellular. 2'-Deoxyinosine-5'-triphosphate pyrophosphohydrolase (EC 3.6.1.-, 3.6.1.19), encoded by P9303_25001 or P9303_29381. KEGG R03531.
- diphosphate(3-) + 3',5'-cyclic GMP(1-) <=> GTP in the intracellular. GTP diphosphate-lyase (cyclizing; 3',5'-cyclic-GMP-forming) (EC 4.6.1.1, 4.6.1.2), encoded by P9303_03401 or P9303_28331. KEGG R00434.
- 5-phosphoribosyl diphosphate + 5-amino-4-imidazolecarboxyamide <=> diphosphate(3-) + 5-amino-1-(5-phospho-D-ribosyl)imidazole-4-carboxamide(2-) in the intracellular. 1-(5'-Phosphoribosyl)-5-amino-4-imidazolecarboxamide:pyrophosphate phosphoribosyltransferase (EC 2.4.2.7), encoded by P9303_13991. KEGG R04378.
- (2S)-2-[5-amino-1-(5-O-phosphonato-beta-D-ribosyl)imidazole-4-carboxamido]succinate <=> 5-amino-1-(5-phospho-D-ribosyl)imidazole-4-carboxamide(2-) + fumarate(2-) in the intracellular. 1-(5'-Phosphoribosyl)-5-amino-4-(N-succinocarboxamide)-imidazole AMP-lyase (EC 4.3.2.2), encoded by P9303_04631. KEGG R04559.
- H(+) + GTP + ADP <=> ATP + GDP(2-) in the intracellular. ATP:GDP phosphotransferase (EC 2.7.4.6, 2.7.4.8), encoded by P9303_28301 or P9303_15431. KEGG R00330.
- H2O + 5'-xanthylate(2-) <=> xanthosine + phosphate in the intracellular. Xanthosine 5'-phosphate phosphohydrolase (EC 3.1.3.5), encoded by P9303_19351. KEGG R02719.
- H(+) + AMP + 5-phosphoribosyl diphosphate <=> ATP + D-ribose 5-phosphate in the intracellular. ATP:D-ribose-5-phosphate diphosphotransferase (EC 2.7.6.1), encoded by P9303_09761. KEGG R01049.
- alpha-D-ribose 1-phosphate(2-) <=> D-ribose 5-phosphate in the intracellular. D-Ribose 1,5-phosphomutase (EC 5.4.2.2, 5.4.2.7), encoded by P9303_02691. KEGG R01057.
- H2O + ADP-D-ribose <=> 2 H(+) + AMP + D-ribose 5-phosphate in the intracellular. ADP-ribose ribophosphohydrolase (EC 3.6.1.-, 3.6.1.13, 3.6.1.21, 3.6.1.53), encoded by P9303_25181. KEGG R01054.
- H(+) + (2S)-2-[5-amino-1-(5-O-phosphonato-beta-D-ribosyl)imidazole-4-carboxamido]succinate + ADP + phosphate <=> ATP + L-aspartate(1-) + 5-amino-1-(5-phosphonato-D-ribosyl)imidazole-4-carboxylate in the intracellular. 1-(5-Phosphoribosyl)-5-amino-4-carboxyimidazole:L-aspartate ligase (ADP-forming) (EC 6.3.2.6), encoded by P9303_05481. KEGG R04591.
- 5-amino-1-(5-phosphonato-D-ribosyl)imidazole-4-carboxylate <=> 5-carboxylatoamino-1-(5-O-phosphonato-D-ribosyl)imidazole(3-) in the intracellular. 5-carboxyamino-1-(5-phospho-D-ribosyl)imidazole carboxymutase (EC 5.4.99.18), encoded by P9303_27131. KEGG R07405.
- ATP + ADP <=> ATP + ADP in the intracellular. ATP:ADP phosphatransferase (EC 2.4.2.12, 2.7.4.6, 3.6.4.10), encoded by P9303_28301 or P9303_15431. KEGG R00124.
- AMP + ATP <=> 2 ADP in the intracellular. ATP:AMP phosphotransferase (EC 2.7.4.3), encoded by P9303_23221. KEGG R00127.
- H(+) + ATP + IDP <=> ITP(3-) + ADP in the intracellular. ATP:IDP phosphotransferase (EC 2.7.4.6), encoded by P9303_28301. KEGG R00722.
- 2 H(+) + guanosine 3',5'-bis(diphosphate) + phosphate <=> H(+) + guanosine 3'-diphosphate 5'-triphosphate + H2O in the intracellular. guanosine 3'-diphosphate 5'-triphosphate 5'-phosphohydrolase (EC 3.6.1.11, 3.6.1.40), encoded by P9303_06591. KEGG R03409.
- dIDP + ATP <=> dITP + ADP in the intracellular. ATP:dIDP phosphotransferase (EC 2.7.4.6), encoded by P9303_28301. KEGG R03530.
- H(+) + ATP + ADP <=> P(1),P(4)-bis(5'-adenosyl) tetraphosphate(4-) + phosphate in the intracellular. ADP:ATP adenylyltransferase (EC 2.7.7.53), encoded by P9303_14851. KEGG R00126.
- H(+) + AMP + ADP <=> adenosine + ATP in the intracellular. ATP:adenosine 5'-phosphotransferase (EC 2.7.1.20, 2.7.1.74), encoded by P9303_19351. KEGG R00185.
- adenosine + phosphate <=> AMP + H2O in the intracellular. Adenosine 5'-monophosphate phosphohydrolase (EC 3.1.3.1, 3.1.3.2, 3.1.3.31, 3.1.3.5, 3.1.3.6, 3.6.1.11, 3.6.1.5, 3.6.1.9), encoded by P9303_19351. KEGG R00183.

Genes: P9303_15431, P9303_28301, P9303_09761, P9303_02691, P9303_14171, P9303_00031, P9303_05461, P9303_15111, P9303_30161, P9303_24851, P9303_22491, P9303_04631, P9303_05481, P9303_06021, P9303_03401, P9303_28331, P9303_04361, P9303_04371, P9303_04391, P9303_05121, P9303_23261, P9303_00001, P9303_00641, P9303_00831, P9303_08691, P9303_15831, P9303_19021, P9303_26481, P9303_23221, P9303_07421, P9303_19351, P9303_13991, P9303_09131, P9303_00451, P9303_06681, P9303_29791, P9303_29801, P9303_29811, P9303_14851, P9303_28061, P9303_06591, P9303_23841, P9303_27091, P9303_06011, P9303_00021, P9303_17241, P9303_17251, P9303_25001, P9303_29381, P9303_25181, P9303_15551, P9303_27131